YL58 (AGStecher/OMM12-Resource): lotaustralin degradation
Organism: Blautia producta
15 reactions and 4 genes.

1. cellobiose glucohydrolase (rxn00020_c0), EC 3.2.1.21
   H2O + CELB → 2 beta-D-Glucose  (cytosol)
   Genes: QQQ91644_1 or QQQ94715_1 or QQQ94729_1 or QQQ95052_1

2. cellobiose glucohydrolase (rxn00222_c0), EC 3.2.1.21
   H2O + CELB → 2 D-Glucose  (cytosol)
   Genes: QQQ91644_1 or QQQ94715_1 or QQQ94729_1 or QQQ95052_1

3. beta-glucosidase (methyl-alpha-D-glucoside) (rxn09978_c0), EC 3.2.1.21
   H2O + alpha-Methyl-D-glucoside ⇌ D-Glucose + Methanol  (cytosol)
   Genes: QQQ91644_1 or QQQ94715_1 or QQQ94729_1 or QQQ95052_1

4. beta-glucosidase (rxn09979_c0), EC 3.2.1.21
   H2O + beta-Methylglucoside ⇌ D-Glucose + Methanol  (cytosol)
   Genes: QQQ91644_1 or QQQ94715_1 or QQQ94729_1 or QQQ95052_1

5. beta-D-Glucosyl-2-coumarinate glucohydrolase (rxn03402_c0), EC 3.2.1.21
   H2O + beta-D-Glucosyl-2-coumarinate → D-Glucose + 2-Coumarinate  (cytosol)
   Genes: QQQ91644_1 or QQQ94715_1 or QQQ94729_1 or QQQ95052_1

6. D-Glucoside glucohydrolase (rxn06403_c0), EC 3.2.1.21
   H2O + D-Glucoside → D-Glucose + ROH  (cytosol)
   Genes: QQQ91644_1 or QQQ94715_1 or QQQ94729_1 or QQQ95052_1

7. Cyanoglycoside glucohydrolase (rxn06823_c0), EC 3.2.1.21
   H2O + Cyanoglycoside → D-Glucose + Cyanohydrin  (cytosol)
   Genes: QQQ91644_1 or QQQ94715_1 or QQQ94729_1 or QQQ95052_1

8. cellobiose glucohydrolase (rxn15007_c0), EC 3.2.1.21
   H2O + beta-Cellobiose → 2 beta-D-Glucose  (cytosol)
   Genes: QQQ91644_1 or QQQ94715_1 or QQQ94729_1 or QQQ95052_1

9. cellobiose glucohydrolase (rxn15033_c0), EC 3.2.1.21
   H2O + alpha-Cellobiose → 2 ALPHA-D-GLUCOSE  (cytosol)
   Genes: QQQ91644_1 or QQQ94715_1 or QQQ94729_1 or QQQ95052_1

10. Cyanoglycoside glucohydrolase (rxn15501_c0), EC 3.2.1.21
   H2O + Cyanoglycoside → beta-D-Glucose + Cyanohydrin  (cytosol)
   Genes: QQQ91644_1 or QQQ94715_1 or QQQ94729_1 or QQQ95052_1

11. Cyanoglycoside glucohydrolase (rxn15502_c0), EC 3.2.1.21
   H2O + Cyanoglycoside → Cyanohydrin + ALPHA-D-GLUCOSE  (cytosol)
   Genes: QQQ91644_1 or QQQ94715_1 or QQQ94729_1 or QQQ95052_1

12. beta-D-Glucosyl-2-coumarinate glucohydrolase (rxn15505_c0), EC 3.2.1.21
   H2O + beta-D-Glucosyl-2-coumarinate → beta-D-Glucose + 2-Coumarinate  (cytosol)
   Genes: QQQ91644_1 or QQQ94715_1 or QQQ94729_1 or QQQ95052_1

13. beta-D-Glucosyl-2-coumarinate glucohydrolase (rxn15506_c0), EC 3.2.1.21
   H2O + beta-D-Glucosyl-2-coumarinate → 2-Coumarinate + ALPHA-D-GLUCOSE  (cytosol)
   Genes: QQQ91644_1 or QQQ94715_1 or QQQ94729_1 or QQQ95052_1

14. 1,4-beta-D-Glucan glucohydrolase (rxn15575_c0), EC 3.2.1.21
   H2O + Cellulose → beta-D-Glucose  (cytosol)
   Genes: QQQ91644_1 or QQQ94715_1 or QQQ94729_1 or QQQ95052_1

15. Extracellular cellulose degradation (rxn90112_c0), EC 3.2.1.21
   499 H2O + Cellulose-e0 → 500 D-Glucose  (extracellular space)
   Genes: QQQ91644_1 or QQQ94715_1 or QQQ94729_1 or QQQ95052_1